Model Exported from COBRA Toolbox (emilpaulitz/PCM), a genome-scale metabolic model of an organism or community that the file does not name: subsystems with one or two reactions (part 1 of 2)

MetaCyc:L-glutamate biosynthesis V
1. L-glutamate:ferredoxin oxidoreductase (transaminating), EC 1.4.7.1
   alpha-Ketoglutarate, 2-Oxoglutarate + Glutamine + 2 H+, proton + 2 Reduced ferredoxin -> 2 Glutamate + 2 Oxidized ferredoxin  (chloroplast)
   Genes: ATKyr_1_2G41660 or ATKyr_1_5G12970 or ATKyr_1_5G52350

MetaCyc:ammonia assimilation cycle II
1. L-glutamate:ferredoxin oxidoreductase (transaminating), EC 1.4.7.1
   alpha-Ketoglutarate, 2-Oxoglutarate + Glutamine + 2 H+, proton + 2 Reduced ferredoxin -> 2 Glutamate + 2 Oxidized ferredoxin  (chloroplast)
   Genes: ATKyr_1_2G41660 or ATKyr_1_5G12970 or ATKyr_1_5G52350
2. Gln synthetase, EC 6.3.1.2
   Adenosine 5-triphosphate + Ammonia + Glutamate -> Adenosine 5-diphosphate + Orthophosphate + Glutamine + H+, proton  (chloroplast)
   Genes: ATKyr_1_5G35940

MetaCyc:glutamate-glutamine shuttle
1. L-glutamate:ferredoxin oxidoreductase (transaminating), EC 1.4.7.1
   alpha-Ketoglutarate, 2-Oxoglutarate + Glutamine + 2 H+, proton + 2 Reduced ferredoxin -> 2 Glutamate + 2 Oxidized ferredoxin  (chloroplast)
   Genes: ATKyr_1_2G41660 or ATKyr_1_5G12970 or ATKyr_1_5G52350
2. Gln synthetase, EC 6.3.1.2
   Adenosine 5-triphosphate + Ammonia + Glutamate -> Adenosine 5-diphosphate + Orthophosphate + Glutamine + H+, proton  (chloroplast)
   Genes: ATKyr_1_5G35940

MetaCyc:L-glutamate biosynthesis IV
1. L-glutamate:NAD+ oxidoreductase (transaminating), EC 1.4.1.14
   NADH + alpha-Ketoglutarate, 2-Oxoglutarate + Glutamine + H+, proton -> NAD+ + 2 Glutamate  (chloroplast)
   Genes: ATKyr_1_5G52350

MetaCyc:ammonia assimilation cycle I
1. L-glutamate:NAD+ oxidoreductase (transaminating), EC 1.4.1.14
   NADH + alpha-Ketoglutarate, 2-Oxoglutarate + Glutamine + H+, proton -> NAD+ + 2 Glutamate  (chloroplast)
   Genes: ATKyr_1_5G52350
2. Gln synthetase, EC 6.3.1.2
   Adenosine 5-triphosphate + Ammonia + Glutamate -> Adenosine 5-diphosphate + Orthophosphate + Glutamine + H+, proton  (chloroplast)
   Genes: ATKyr_1_5G35940

MetaCyc:glutathione-peroxide redox reactions
1. glutathione:NADP+ oxidoreductase, EC 1.8.1.7
   NADPH + H+, proton + Glutathione disulfide -> NADP+ + 2 Glutathione  (chloroplast)
   Genes: ATKyr_1_3G49830
2. glutathione:hydrogen-peroxide oxidoreductase, EC 1.11.1.9
   Hydrogen peroxide + 2 Glutathione -> 2 H2O, water + Glutathione disulfide  (chloroplast)
   Genes: At4g31870
   Note: Imported from aragem model, gpr from Uniprot

MetaCyc:UTP and CTP de novo biosynthesis
1. ATP:UMP phosphotransferase, EC 2.7.4.14, 2.7.4.22
   Adenosine 5-triphosphate + Uridine 5-phosphate <-> Adenosine 5-diphosphate + Uridine diphosphate  (chloroplast)
   Genes: At3g18680
2. ATP:UDP phosphotransferase, EC 2.7.4.6
   Adenosine 5-triphosphate + Uridine diphosphate -> Adenosine 5-diphosphate + Uridine triphosphate  (chloroplast)
   Genes: ATKyr_1_5G61920

MetaCyc:glycine degradation
1. L-serine ammonia-lyase, EC 4.3.1.19, 4.3.1.17
   Serine -> Ammonia + Pyruvate  (chloroplast)
   Genes: ATKyr_1_3G18860

MetaCyc:L-glutamine degradation I
1. L-glutamine amidohydrolase, EC 1.4.7.1, 2.6.1.85, 6.3.4.2, 6.3.5.5
   H2O, water + Glutamine -> Ammonia + Glutamate  (chloroplast)
   Genes: ATKyr_1_2G29550 or ATKyr_1_2G41660 or ATKyr_1_5G12970 or ATKyr_1_5G52350

MetaCyc:superoxide radicals degradation
1. superoxide:superoxide oxidoreductase, EC 1.15.1.1
   2 H+, proton + 2 Superoxide <-> O2, oxygen + Hydrogen peroxide  (chloroplast)
   Genes: ATKyr_1_2G28870
2. hydrogen-peroxide:hydrogen-peroxide oxidoreductase, EC 1.11.1.21, 1.11.1.6
   2 Hydrogen peroxide -> 2 H2O, water + O2, oxygen  (chloroplast)
   Note: Imported from aragem model, gpr from Uniprot

MetaCyc:malate-oxaloacetate shuttle I
1. (S)-malate:NAD+ oxidoreductase, EC 1.1.1.37
   NAD+ + Malate <-> NADH + Oxaloacetate + H+, proton  (chloroplast)
   Genes: ATKyr_1_3G42910

MetaCyc:malate-oxaloacetate shuttle II
1. (S)-malate:NAD+ oxidoreductase, EC 1.1.1.37
   NAD+ + Malate <-> NADH + Oxaloacetate + H+, proton  (chloroplast)
   Genes: ATKyr_1_3G42910
2. (S)-malate:NADP+ oxidoreductase, EC 1.1.1.82
   NADP+ + Malate <-> NADPH + Oxaloacetate + H+, proton  (chloroplast)
   Genes: ATKyr_1_5G57140

MetaCyc:L-aspartate biosynthesis
1. L-Aspartate:2-oxoglutarate aminotransferase, EC 2.6.1.1
   alpha-Ketoglutarate, 2-Oxoglutarate + Aspartate <-> Glutamate + Oxaloacetate  (chloroplast)
   Genes: ATKyr_1_2G23420 or ATKyr_1_4G39250

MetaCyc:L-aspartate degradation I
1. L-Aspartate:2-oxoglutarate aminotransferase, EC 2.6.1.1
   alpha-Ketoglutarate, 2-Oxoglutarate + Aspartate <-> Glutamate + Oxaloacetate  (chloroplast)
   Genes: ATKyr_1_2G23420 or ATKyr_1_4G39250

MetaCyc:L-homoserine biosynthesis
1. ATP:L-aspartate 4-phosphotransferase, EC 2.7.2.4
   Adenosine 5-triphosphate + Aspartate -> Adenosine 5-diphosphate + Aspartyl-4-phosphate  (chloroplast)
   Genes: ATKyr_1_1G37900 or ATKyr_1_3G11080 or ATKyr_1_4G27060 or ATKyr_1_5G21090
2. L-Aspartate-4-semialdehyde:NADP+ oxidoreductase (phosphorylating), EC 1.2.1.11
   NADP+ + Orthophosphate + Aspartate 4-semialdehyde <-> NADPH + H+, proton + Aspartyl-4-phosphate  (chloroplast)

MetaCyc:CMP phosphorylation
1. ATP:CMP phosphotransferase, EC 2.7.4.14, 2.7.4.25
   Adenosine 5-triphosphate + Cytidine 5-monophosphate <-> Adenosine 5-diphosphate + CDP  (chloroplast)
   Note: Imported from aragem model, gpr from Uniprot
2. ATP:CDP phosphotransferase, EC 2.7.4.6
   Adenosine 5-triphosphate + CDP -> Adenosine 5-diphosphate + Cytidine triphosphate  (chloroplast)
   Genes: ATKyr_1_5G61920

MetaCyc:L-phenylalanine degradation III
1. L-Phenylalanine:2-oxoglutarate aminotransferase, EC 2.6.1.1, 2.6.1.9
   alpha-Ketoglutarate, 2-Oxoglutarate + Phenylalanine <-> Glutamate + Phenylpyruvate  (chloroplast)
   Genes: ATKyr_1_2G23420 or ATKyr_1_4G39250

MetaCyc:pentose phosphate pathway (oxidative branch) I
1. D-glucose-6-phosphate:NADP+ 1-oxidoreductase, EC 1.1.1.49
   NADP+ + D-Glucose 6-phosphate -> NADPH + 3 H+, proton + Glucono-delta-lactone-6-phosphate  (chloroplast)
   Genes: ATKyr_1_1G18230 or ATKyr_1_1G32520 or ATKyr_1_5G20920 or ATKyr_1_5G36080
2. 6-Phosphogluconolactonase, EC 3.1.1.31
   H2O, water + Glucono-delta-lactone-6-phosphate -> H+, proton + 6-Phospho-D-gluconate  (chloroplast)
   Genes: ATKyr_1_5G31210

MetaCyc:glycerol-3-phosphate shuttle
1. sn-Glycerol-3-phosphate:NAD+ 2-oxidoreductase, EC 1.1.1.8
   NADH + H+, proton + glycerone phosphate -> NAD+ + sn-Glycerol 3-phosphate  (chloroplast)

MetaCyc:glutathione biosynthesis
1. L-glutamate:L-cysteine gamma-ligase (ADP-forming), EC 6.3.2.2
   Adenosine 5-triphosphate + Glutamate + Cysteine -> Adenosine 5-diphosphate + Orthophosphate + gamma-L-Glutamyl-L-cysteine  (chloroplast)
   Genes: ATKyr_1_4G30500
2. gamma-L-glutamyl-L-cysteine:glycine ligase (ADP-forming), EC 6.3.2.3
   Adenosine 5-triphosphate + Glycine + gamma-L-Glutamyl-L-cysteine -> Adenosine 5-diphosphate + Orthophosphate + Glutathione + 2 H+, proton  (chloroplast)
   Genes: At5g27380
   Note: Imported from aragem model, gpr from Uniprot

MetaCyc:L-cysteine biosynthesis I
1. O3-acetyl-L-serine:hydrogen-sulfide 2-amino-2-carboxyethyltransferase;, EC 2.5.1.47
   Hydrosulfide + O-Acetyl-L-serine -> Acetate + Cysteine  (chloroplast)
   Genes: ATKyr_1_2G44150

MetaCyc:L-leucine degradation I
1. L-Leucine:2-oxoglutarate aminotransferase, EC 2.6.1.42
   alpha-Ketoglutarate, 2-Oxoglutarate + L-Leucine <-> Glutamate + 4-Methyl-2-oxopentanoate  (chloroplast)
   Genes: ATKyr_1_3G45010

MetaCyc:mevalonate pathway I (eukaryotes and bacteria)
1. isopentenyl-diphosphate Delta3-Delta2-isomerase, EC 5.3.3.2
   [PR0101] Isopentenyl_diphosphate <-> Dimethylallyl_diphosphate  (chloroplast)
   Genes: ATKyr_1_3G11860 or ATKyr_1_5G24120

MetaCyc:adenosine deoxyribonucleotides de novo biosynthesis I
1. ATP:dADP phosphotransferase, EC 2.7.4.6
   Adenosine 5-triphosphate + dADP -> Adenosine 5-diphosphate + dATP  (chloroplast)
   Genes: ATKyr_1_5G61920

MetaCyc:purine deoxyribonucleosides salvage
1. ATP:dADP phosphotransferase, EC 2.7.4.6
   Adenosine 5-triphosphate + dADP -> Adenosine 5-diphosphate + dATP  (chloroplast)
   Genes: ATKyr_1_5G61920
2. ATP:dGDP phosphotransferase, EC 2.7.4.6
   Adenosine 5-triphosphate + H+, proton + dGDP -> Adenosine 5-diphosphate + dGTP  (chloroplast)
   Genes: At4g11010 or At4g23900 or At5g63310

MetaCyc:photosynthesis light reactions I (plastocyanin)
1. Ferredoxin:NADP+ oxidoreductase, EC 1.18.1.2
   NADP+ + H+, proton + 2 Reduced ferredoxin <-> NADPH + 2 Oxidized ferredoxin  (chloroplast)
   Genes: ATKyr_1_1G28600 and ATKyr_1_5G64840

MetaCyc:L-valine degradation I
1. L-Valine:2-oxoglutarate aminotransferase, EC 2.6.1.42
   alpha-Ketoglutarate, 2-Oxoglutarate + L-Valine <-> Glutamate + 3-Methyl-2-oxobutanoate  (chloroplast)
   Genes: ATKyr_1_3G45010

MetaCyc:L-phenylalanine biosynthesis III (cytosolic, plants)
1. prephenate hydro-lyase (decarboxylating; phenylpyruvate-forming), EC 4.2.1.91, 4.2.1.51
   H+, proton + Prephenate <-> H2O, water + CO2, carbon dioxide + Phenylpyruvate  (chloroplast)
   Genes: ATKyr_1_1G17080 or ATKyr_1_2G28540 or ATKyr_1_3G16940 or ATKyr_1_5G29430

MetaCyc:L-citrulline degradation
1. ATP:carbamate phosphotransferase, EC 6.3.5.5
   Adenosine 5-triphosphate + Carbamate <-> Adenosine 5-diphosphate + H+, proton + Carbamoyl phosphate  (chloroplast)
   Genes: ATKyr_1_1G36640 or ATKyr_1_3G36880
2. Carbamoyl-phosphate:L-ornithine carbamoyltransferase, EC 2.1.3.3
   L-Ornithine + Carbamoyl phosphate <-> Orthophosphate + L-Citrulline  (chloroplast)
   Genes: ATKyr_1_1G67620

MetaCyc:L-threonine biosynthesis
1. H-Ser kinase, EC 2.7.1.39
   Adenosine 5-triphosphate + Homoserine -> Adenosine 5-diphosphate + H+, proton + O-Phosphohomoserine  (chloroplast)
   Genes: ATKyr_1_2G18720
2. O-phospho-L-homoserine phosphate-lyase (adding water;L-threonine-forming), EC 4.2.3.1
   H2O, water + O-Phosphohomoserine -> Orthophosphate + L-Threonine  (chloroplast)
   Genes: ATKyr_1_1G65210 or ATKyr_1_4G37140

Fatty acid metabolism
1. malonyl-CoA:[acyl-carrier-protein] S-malonyltransferase, EC 2.3.1.39, 2.3.1.85, 2.3.1.86, 2.3.1.-
   [FA0705] CoA 3:1;O2 [Malonyl-Coenzyme A] + holo-[acyl-carrier-protein] <-> CoA + Malonyl-acyl-carrier-protein  (chloroplast)
   Genes: ATKyr_1_2G30760

MetaCyc:3-dehydroquinate biosynthesis I
1. Phosphoenolpyruvate:D-erythrose-4-phosphate C-(1-carboxyvinyl)transferase (phosphate hydrolysing, 2-carboxy-2-oxoethyl-forming), EC 2.5.1.54
   H2O, water + Phosphoenolpyruvate + Erythrose 4-phosphate <-> Orthophosphate + 3-Deoxy-D-arabino-heptulosonate-7-phosphate  (chloroplast)
   Genes: ATKyr_1_1G30840 or ATKyr_1_4G40810 or ATKyr_1_4G47250
2. 2-Dehydro-3-deoxy-D-arabino-heptonate 7-phosphate phosphate-lyase (cyclyzing), EC 4.2.3.4
   3-Deoxy-D-arabino-heptulosonate-7-phosphate -> Orthophosphate + 3-Dehydroquinate  (chloroplast)
   Genes: ATKyr_1_5G64770

MetaCyc:L-isoleucine degradation I
1. L-Isoleucine:2-oxoglutarate aminotransferase, EC 2.6.1.42
   alpha-Ketoglutarate, 2-Oxoglutarate + H+, proton + L-Isoleucine <-> Glutamate + (S)-3-Methyl-2-oxopentanoic acid  (chloroplast)
   Genes: ATKyr_1_3G45010

MetaCyc:UDP-N-acetyl-D-glucosamine biosynthesis II
1. alpha-D-Glucose 6-phosphate ketol-isomerase, EC 5.3.1.9
   alpha-D-Glucose 6-phosphate <-> D-Fructose 6-phosphate  (chloroplast)
   Genes: ATKyr_1_4G31930

MetaCyc:sucrose degradation III (sucrose invertase)
1. alpha-D-Glucose 6-phosphate ketol-isomerase, EC 5.3.1.9
   alpha-D-Glucose 6-phosphate <-> D-Fructose 6-phosphate  (chloroplast)
   Genes: ATKyr_1_4G31930

MetaCyc:gallate biosynthesis
1. 3-dehydroquinate hydro-lyase, EC 4.2.1.10
   3-Dehydroquinate <-> H2O, water + 3-Dehydroshikimate  (chloroplast)
   Genes: ATKyr_1_3G15560

MetaCyc:L-proline biosynthesis I (from L-glutamate)
1. (spontaneous)
   L-glutamic <-> H2O, water + H+, proton + (S)-1-pyrroline-5-carboxylate  (chloroplast)

MetaCyc:L-proline biosynthesis III (from L-ornithine)
1. (spontaneous)
   L-glutamic <-> H2O, water + H+, proton + (S)-1-pyrroline-5-carboxylate  (chloroplast)
2. L-ornithine:2-oxo-acid aminotransferase, EC 2.6.1.13
   alpha-Ketoglutarate, 2-Oxoglutarate + L-Ornithine + H+, proton <-> Glutamate + L-glutamic  (chloroplast)
   Note: Evidence and GPR from Uniprot or BRENDA

MetaCyc:L-proline degradation I
1. (spontaneous)
   L-glutamic <-> H2O, water + H+, proton + (S)-1-pyrroline-5-carboxylate  (chloroplast)

MetaCyc:seleno-amino acid biosynthesis (plants)
1. O3-Acetyl-L-serine acetate-lyase (adding hydrogen sulfide), EC 2.5.1.47
   O-Acetyl-L-serine + Hydrogen selenide -> Acetate + H+, proton + L-Selenocysteine  (chloroplast)
   Genes: ATKyr_1_2G44150
2. selenocystathionine L-homocysteine-lyase (deaminating), EC 4.4.1.13
   H2O, water + L-Selenocystathionine -> Ammonia + Pyruvate + Selenohomocysteine  (chloroplast)
   Genes: At3g57050

MetaCyc:beta-carotene biosynthesis
1. carotenoid beta-end group lyase (decyclizing), EC 5.5.1.19
   Lycopene -> gamma-carotene  (chloroplast)
2. carotenoid beta-end group lyase (decyclizing), EC 5.5.1.19
   gamma-carotene -> beta-Carotene  (chloroplast)

MetaCyc:violaxanthin, antheraxanthin and zeaxanthin interconversion
1. zeaxanthin,NADH:oxygen oxidoreductase, EC 1.14.15.21
   O2, oxygen + 2 H+, proton + 2 Reduced ferredoxin + Zeaxanthin -> H2O, water + 2 Oxidized ferredoxin + Antheraxanthin  (chloroplast)
   Genes: ATKyr_1_5G65710
2. zeaxanthin,NADH:oxygen oxidoreductase, EC 1.14.15.21
   O2, oxygen + 2 H+, proton + 2 Reduced ferredoxin + Antheraxanthin -> H2O, water + 2 Oxidized ferredoxin + Violaxanthin  (chloroplast)
   Genes: ATKyr_1_5G65710

MetaCyc:neoxanthin biosynthesis
1. violaxanthin-neoxanthin isomerase (epoxide-opening), EC 5.3.99.9
   Violaxanthin <-> neoxanthin  (chloroplast)
2. rxn04758, EC 1.14.15.24
   neoxanthin <-> 9'-cis-Neoxanthin  (chloroplast)
   Genes: ATKyr_1_4G32950 or ATKyr_1_5G51480

MetaCyc:abscisic acid biosynthesis
1. 9'-cis-Neoxanthin:9-cis-epoxycarotenoid dioxygenase, EC 1.13.11.51
   O2, oxygen + 9'-cis-Neoxanthin <-> Xanthoxin + C25-Allenic-apo-aldehyde  (chloroplast)
   Genes: ATKyr_1_3G23570

MetaCyc:zeaxanthin biosynthesis
1. beta-carotene,reduced ferredoxin [iron-sulfur] cluster:oxygen 3-oxidoreductase, EC 1.14.15.24
   O2, oxygen + 2 H+, proton + 2 Reduced ferredoxin + beta-Carotene -> H2O, water + 2 Oxidized ferredoxin + beta-Cryptoxanthin  (chloroplast)
   Genes: ATKyr_1_4G32950 or ATKyr_1_5G51480
2. beta-cryptoxanthin,reduced ferredoxin [iron-sulfur] cluster:oxygen 3-oxidoreductase, EC 1.14.15.24
   O2, oxygen + 2 H+, proton + 2 Reduced ferredoxin + beta-Cryptoxanthin -> H2O, water + 2 Oxidized ferredoxin + Zeaxanthin  (chloroplast)
   Genes: ATKyr_1_4G32950 or ATKyr_1_5G51480

MetaCyc:GDP-alpha-D-glucose biosynthesis
1. Phosphoglucomutase, EC 5.4.2.2
   beta-D-glucose 6-phosphate <-> Glucose 1-phosphate  (chloroplast)
   Genes: ATKyr_1_5G50740
2. alpha-D-glucose 1,6-phosphomutase, EC 5.4.2.2
   2 H+, proton + Glucose 1-phosphate <-> D-Glucose 6-phosphate  (chloroplast)
   Genes: ATKyr_1_5G50740

MetaCyc:dTDP-beta-L-rhamnose biosynthesis
1. Phosphoglucomutase, EC 5.4.2.2
   beta-D-glucose 6-phosphate <-> Glucose 1-phosphate  (chloroplast)
   Genes: ATKyr_1_5G50740
2. alpha-D-glucose 1,6-phosphomutase, EC 5.4.2.2
   2 H+, proton + Glucose 1-phosphate <-> D-Glucose 6-phosphate  (chloroplast)
   Genes: ATKyr_1_5G50740

MetaCyc:ascorbate glutathione cycle
1. L-ascorbate peroxidase, EC 1.11.1.11
   Hydrogen peroxide + 2 Ascorbate -> 2 H2O, water + 2 Monodehydroascorbate  (chloroplast)
   Genes: ATKyr_1_1G69690 or ATKyr_1_4G16240

MetaCyc:CO2 fixation into oxaloacetate (anaplerotic)
1. carbonate hydro-lyase (carbon-dioxide-forming), EC 4.2.1.1
   H+, proton + Bicarbonate <-> H2O, water + CO2, carbon dioxide  (chloroplast)
   Genes: ATKyr_1_3G10570

MetaCyc:cyanate degradation
1. carbonate hydro-lyase (carbon-dioxide-forming), EC 4.2.1.1
   H+, proton + Bicarbonate <-> H2O, water + CO2, carbon dioxide  (chloroplast)
   Genes: ATKyr_1_3G10570

MetaCyc:sulfate activation for sulfonation
1. ATP sulfurylase, EC 2.7.7.4
   Adenosine 5-triphosphate + Sulfate + H+, proton -> Diphosphate, Pyrophosphate + Adenosine 5-phosphosulfate  (chloroplast)
   Genes: ATKyr_1_3G32100 or ATKyr_1_4G21940 or ATKyr_1_5G43000
2. ATP:adenylylsulfate 3'-phosphotransferase, EC 2.7.1.25
   Adenosine 5-triphosphate + 3 H+, proton + Adenosine 5-phosphosulfate -> Adenosine 5-diphosphate + 3'-Phosphoadenylyl sulfate  (chloroplast)
   Genes: At2g14750 or At4g39940 or At5g67520
   Note: Imported from aragem model, gpr from Uniprot

MetaCyc:UMP biosynthesis I
1. CBP synthase, EC 6.3.5.5
   H2O, water + 2 Adenosine 5-triphosphate + Glutamine + Bicarbonate -> 2 Adenosine 5-diphosphate + Orthophosphate + Glutamate + 2 H+, proton + Carbamoyl phosphate  (chloroplast)
   Genes: ATKyr_1_1G36640 and ATKyr_1_3G36880

UMP synthesis
1. CBP synthase, EC 6.3.5.5
   H2O, water + 2 Adenosine 5-triphosphate + Glutamine + Bicarbonate -> 2 Adenosine 5-diphosphate + Orthophosphate + Glutamate + 2 H+, proton + Carbamoyl phosphate  (chloroplast)
   Genes: ATKyr_1_1G36640 and ATKyr_1_3G36880

MetaCyc:L-glutamine biosynthesis I
1. Gln synthetase, EC 6.3.1.2
   Adenosine 5-triphosphate + Ammonia + Glutamate -> Adenosine 5-diphosphate + Orthophosphate + Glutamine + H+, proton  (chloroplast)
   Genes: ATKyr_1_5G35940

glutamine synthesis
1. Gln synthetase, EC 6.3.1.2
   Adenosine 5-triphosphate + Ammonia + Glutamate -> Adenosine 5-diphosphate + Orthophosphate + Glutamine + H+, proton  (chloroplast)
   Genes: ATKyr_1_5G35940

THF recycling
1. For-THF ligase, EC 6.3.4.3
   Adenosine 5-triphosphate + Formate + 5,6,7,8-Tetrahydrofolate -> Adenosine 5-diphosphate + Orthophosphate + 10-Formyltetrahydrofolate  (chloroplast)

MetaCyc:NADP biosynthesis
1. NAD kinase, EC 2.7.1.23
   Adenosine 5-triphosphate + NAD+ -> NADP+ + Adenosine 5-diphosphate + H+, proton  (chloroplast)
   Genes: ATKyr_1_1G30050

NADP synthesis
1. NAD kinase, EC 2.7.1.23
   Adenosine 5-triphosphate + NAD+ -> NADP+ + Adenosine 5-diphosphate + H+, proton  (chloroplast)
   Genes: ATKyr_1_1G30050

MetaCyc:nitrate reduction II (assimilatory)
1. Fd-NO2 reductase, EC 1.7.7.1
   8 H+, proton + Nitrite + 6 Reduced ferredoxin -> 2 H2O, water + Ammonia + 6 Oxidized ferredoxin  (chloroplast)
   Genes: ATKyr_1_2G17510

nitrate assimilation
1. Fd-NO2 reductase, EC 1.7.7.1
   8 H+, proton + Nitrite + 6 Reduced ferredoxin -> 2 H2O, water + Ammonia + 6 Oxidized ferredoxin  (chloroplast)
   Genes: ATKyr_1_2G17510

pyrophosphate recycling
1. inorganic PPiase, EC 3.6.1.1
   H2O, water + Diphosphate, Pyrophosphate -> 2 Orthophosphate + H+, proton  (chloroplast)
   Genes: ATKyr_1_5G17980
2. UDPG pyrophosphorylase, EC 2.7.7.9
   Uridine triphosphate + H+, proton + Glucose 1-phosphate <-> Diphosphate, Pyrophosphate + UDP-Glucose  (chloroplast)
   Genes: ATKyr_1_3G51160

NAD synthesis
1. Quinolinate synthase, EC 2.5.1.72
   glycerone phosphate + iminoaspartate -> 2 H2O, water + Orthophosphate + H+, proton + quinolinate  (chloroplast)
   Genes: ATKyr_1_5G49310
2. quinolinic acid phosphoribosyltransferase, EC 2.4.2.19
   2 H+, proton + 5-Phosphoribosyl 1-pyrophosphate + quinolinate -> CO2, carbon dioxide + Diphosphate, Pyrophosphate + Nicotinic acid ribonucleotide  (chloroplast)

PRPP synthesis
1. R5P diphosphokinase, EC 2.7.6.1
   Adenosine 5-triphosphate + D-Ribose 5-phosphate -> Adenosine 5-monophosphate + H+, proton + 5-Phosphoribosyl 1-pyrophosphate  (chloroplast)
   Genes: ATKyr_1_1G19620 or ATKyr_1_1G38930 or ATKyr_1_2G35930 or ATKyr_1_2G44930

ADN salvage
1. Ribokinase, EC 2.7.1.15
   Adenosine 5-triphosphate + D-Ribose -> Adenosine 5-diphosphate + H+, proton + D-Ribose 5-phosphate  (chloroplast)
   Genes: ATKyr_1_1G25940

pyruvate decarboxylation
1. Pyr dehydrogenase, EC 1.2.4.1
   (R)-N6-lipoyl-L-lysyl-[protein] + 2-(alpha-Hydroxyethyl)thiamine diphosphate -> ThPP, Thiamine pyrophosphate + (R)-N6-(S8-acetyldihydrolipoyl)-L-lysine residue  (chloroplast)
   Genes: ATKyr_1_1G10090 or ATKyr_1_1G36860 or ATKyr_1_2G35160
2. DHL acetyltransferase, EC 2.3.1.12
   CoA + (R)-N6-(S8-acetyldihydrolipoyl)-L-lysine residue <-> [FA0705] CoA 2:0 [Acetyl coenzyme A] + (R)-N6-dihydrolipoyl-L-lysyl-(protein)  (chloroplast)
   Genes: ATKyr_1_1G40570 or ATKyr_1_3G34910

MetaCyc:UDP-alpha-D-galactose biosynthesis
1. UDPG epimerase, EC 5.1.3.2
   UDP-Glucose <-> UDP-alpha-D-galactose  (chloroplast)
   Genes: ATKyr_1_2G39480

UDP-galactose synthesis
1. UDPG epimerase, EC 5.1.3.2
   UDP-Glucose <-> UDP-alpha-D-galactose  (chloroplast)
   Genes: ATKyr_1_2G39480

lysophosphatidic acid synthesis, chloroplast
1. glycerol 3-phosphate acyltransferase, EC 2.3.1.15
   sn-Glycerol 3-phosphate [chloroplast] + [FA0706] 16:0-acp [Hexadecanoyl-[acyl-carrier-protein]] [chloroplast] -> holo-[acyl-carrier-protein] [chloroplast] + [GP1005] LPA(16:0/0:0) [chloroplastMembrane]
   Genes: ATKyr_1_1G38750
   Evidence: PMID 16774646
2. glycerol 3-phosphate acyltransferase, EC 2.3.1.15
   sn-Glycerol 3-phosphate [chloroplast] + [FA0706] 18:1(9Z)-acp [Oleoyl-(acyl-carrier-protein)] [chloroplast] -> holo-[acyl-carrier-protein] [chloroplast] + [GP1005] LPA(18:1(9Z)/0:0), prokaryotic [chloroplastMembrane]
   Genes: ATKyr_1_1G38750
   Evidence: PMID 16774646

phosphatidic acid synthesis, chloroplast
1. 1-acyl-sn-glycerol-3-phosphate acyltransferase, EC 2.3.1.n4
   [FA0706] 16:0-acp [Hexadecanoyl-[acyl-carrier-protein]] [chloroplast] + [GP1005] LPA(16:0/0:0) [chloroplastMembrane] -> holo-[acyl-carrier-protein] [chloroplast] + [GP1001] PA(16:0/16:0) [chloroplastMembrane]
   Genes: ATKyr_1_4G37880
   Evidence: PMID 15169931
2. 1-acyl-sn-glycerol-3-phosphate acyltransferase, EC 2.3.1.n4
   [FA0706] 16:0-acp [Hexadecanoyl-[acyl-carrier-protein]] [chloroplast] + [GP1005] LPA(18:1(9Z)/0:0), prokaryotic [chloroplastMembrane] -> holo-[acyl-carrier-protein] [chloroplast] + [GP1001] PA(18:1(9Z)/16:0), prokaryotic [chloroplastMembrane]
   Genes: ATKyr_1_4G37880
   Evidence: PMID 15169931

CDP-diacylglycerol synthesis, chloroplast
1. CDP-diacylglycerol synthase, EC 2.7.7.41
   Cytidine triphosphate [chloroplast] + H+, proton [chloroplast] + [GP1001] PA(18:1(9Z)/16:0), prokaryotic [chloroplastMembrane] -> Diphosphate, Pyrophosphate [chloroplast] + [GP1301] CDP-DG(18:1(9Z)/16:0), prokaryotic [chloroplastMembrane]
   Genes: ATKyr_1_2G45540 or ATKyr_1_3G55450

phosphatidylglycerophosphate synthesis, chloroplast
1. phosphatidylglycerol-phosphate synthase, EC 2.7.8.5
   sn-Glycerol 3-phosphate [chloroplast] + [GP1301] CDP-DG(18:1(9Z)/16:0), prokaryotic [chloroplastMembrane] -> Cytidine 5-monophosphate [chloroplast] + H+, proton [chloroplast] + [GP0501] PGP(18:1(9Z)/16:0), prokaryotic [chloroplastMembrane]
   Genes: ATKyr_1_2G39660

sulfolipid synthesis, eukaryotic pathway
1. sulfoquinovosyl transferase, EC 2.4.1.-
   UDP-6-sulfoquinovose [chloroplast] + [GL0201] DG(16:0/18:2(9Z,12Z)), eukaryotic [chloroplastMembrane] -> Uridine diphosphate [chloroplast] + H+, proton [chloroplast] + [GL0501] SQDG(16:0/18:2(9Z,12Z)), eukaryotic [chloroplastMembrane]
   Genes: ATKyr_1_5G10220
2. sn-2 acyl-lipid omega-3 desaturase, chloroplastic, EC 1.14.19.35
   O2, oxygen [chloroplast] + 2 H+, proton [chloroplast] + 2 Reduced ferredoxin [chloroplast] + [GL0501] SQDG(16:0/18:2(9Z,12Z)), eukaryotic [chloroplastMembrane] -> 2 H2O, water [chloroplast] + 2 Oxidized ferredoxin [chloroplast] + [GL0501] SQDG(16:0/18:3(9Z,12Z,15Z)), eukaryotic [chloroplastMembrane]
   Genes: ATKyr_1_3G20070 or ATKyr_1_5G14310
   Evidence: PMID 15545277

MetaCyc:sulfoquinovosyl diacylglycerol biosynthesis
1. UDP-sulfoquinovose synthase, EC 3.13.1.1
   UDP-Glucose + H+, proton + Sulfite -> H2O, water + UDP-6-sulfoquinovose  (chloroplast)
   Genes: ATKyr_1_4G40350

lipid remodeling, heat shock stress
1. heat Inducible Lipase, EC 3.1.1.-
   H2O, water [chloroplast] + [GL0501] MGDG(18:2(9Z,12Z)_18:3(9Z,12Z,15Z)) [chloroplastMembrane] -> H+, proton [chloroplast] + [FA0101] FA 18:3(9Z,12Z,15Z) [chloroplastMembrane] + [GL0401] MGMG(0:0/18:2(9Z,12Z)) [chloroplast]

MetaCyc:alpha-linolenate metabolites biosynthesis
1. 13-lipoperoxidase, EC 1.13.11.12
   O2, oxygen [chloroplast] + [FA0101] FA 18:3(9Z,12Z,15Z) [chloroplastMembrane] -> [FA0200] FA 18:3;O2 [(9Z,11E,15Z)-(13S)-Hydroperoxyoctadeca-9,11,15-trienoate] [chloroplastMembrane]
   Genes: ATKyr_1_1G60260 or ATKyr_1_1G64950 or ATKyr_1_3G41030

MetaCyc:traumatin and (Z)-3-hexen-1-yl acetate biosynthesis
1. 13-lipoperoxidase, EC 1.13.11.12
   O2, oxygen [chloroplast] + [FA0101] FA 18:3(9Z,12Z,15Z) [chloroplastMembrane] -> [FA0200] FA 18:3;O2 [(9Z,11E,15Z)-(13S)-Hydroperoxyoctadeca-9,11,15-trienoate] [chloroplastMembrane]
   Genes: ATKyr_1_1G60260 or ATKyr_1_1G64950 or ATKyr_1_3G41030

MetaCyc:geranyl diphosphate biosynthesis
1. dimethylallyltranstransferase_d0, EC 2.5.1.1
   [PR0101] Isopentenyl_diphosphate + Dimethylallyl_diphosphate -> Diphosphate, Pyrophosphate + Geranyl_diphosphate  (chloroplast)

MetaCyc:trans, trans-farnesyl diphosphate biosynthesis
1. dimethylallyltranstransferase_d0, EC 2.5.1.1
   [PR0101] Isopentenyl_diphosphate + Dimethylallyl_diphosphate -> Diphosphate, Pyrophosphate + Geranyl_diphosphate  (chloroplast)
2. (2E,6E)-farnesyl diphosphate synthase, EC 2.5.1.10
   [PR0101] Isopentenyl_diphosphate + Geranyl_diphosphate -> Diphosphate, Pyrophosphate + [PR010301] trans_trans-Farnesyl_diphosphate  (chloroplast)
   Genes: ATKyr_1_3G23630 or ATKyr_1_3G23660 or ATKyr_1_3G23680 or ATKyr_1_3G38420 or ATKyr_1_3G39060 or (ATKyr_1_4G44070 and ATKyr_1_4G45730)

MetaCyc:polyisoprenoid biosynthesis
1. (2E,6E)-farnesyl diphosphate synthase, EC 2.5.1.10
   [PR0101] Isopentenyl_diphosphate + Geranyl_diphosphate -> Diphosphate, Pyrophosphate + [PR010301] trans_trans-Farnesyl_diphosphate  (chloroplast)
   Genes: ATKyr_1_3G23630 or ATKyr_1_3G23660 or ATKyr_1_3G23680 or ATKyr_1_3G38420 or ATKyr_1_3G39060 or (ATKyr_1_4G44070 and ATKyr_1_4G45730)

MetaCyc:geranylgeranyl diphosphate biosynthesis
1. geranylgeranyl pyrophosphate synthetase d0, EC 2.5.1.29
   [PR0101] Isopentenyl_diphosphate + [PR010301] trans_trans-Farnesyl_diphosphate <-> Diphosphate, Pyrophosphate + Geranylgeranyl_diphosphate  (chloroplast)
   Genes: ATKyr_1_3G23630 or ATKyr_1_3G23660 or ATKyr_1_3G23680 or ATKyr_1_3G38420 or ATKyr_1_3G39060 or ATKyr_1_4G44070 or At1g17050 or At1g78510 or (ATKyr_1_4G44070 and ATKyr_1_4G45730)

MetaCyc:plaunotol biosynthesis
1. geranylgeranyl pyrophosphate synthetase d0, EC 2.5.1.29
   [PR0101] Isopentenyl_diphosphate + [PR010301] trans_trans-Farnesyl_diphosphate <-> Diphosphate, Pyrophosphate + Geranylgeranyl_diphosphate  (chloroplast)
   Genes: ATKyr_1_3G23630 or ATKyr_1_3G23660 or ATKyr_1_3G23680 or ATKyr_1_3G38420 or ATKyr_1_3G39060 or ATKyr_1_4G44070 or At1g17050 or At1g78510 or (ATKyr_1_4G44070 and ATKyr_1_4G45730)

MetaCyc:alpha-carotene biosynthesis
1. carotenoid psi-end group lyase (decyclizing); 5.5.1.18
   Lycopene -> delta-Carotene  (chloroplast)
   Genes: ATKyr_1_5G55800
2. carotenoid beta-end group lyase (decyclizing); 5.5.1.19
   delta-Carotene -> alpha-Carotene  (chloroplast)

MetaCyc:lutein biosynthesis
1. carotenoid beta-end group lyase (decyclizing); 5.5.1.19
   delta-Carotene -> alpha-Carotene  (chloroplast)

MetaCyc:L-asparagine biosynthesis I
1. L-aspartate:L-glutamine amido-ligase (AMP-forming), EC 6.3.5.4
   H2O, water + Adenosine 5-triphosphate + Aspartate + Glutamine -> Diphosphate, Pyrophosphate + Adenosine 5-monophosphate + Glutamate + H+, proton + L-Asparagine  (chloroplast)

MetaCyc:4-aminobenzoate biosynthesis I
1. chorismate:L-glutamine aminotransferase; 2.6.1.85
   Glutamine + H+, proton + Chorismate -> Glutamate + 4-Amino-4-deoxychorismate  (chloroplast)
   Genes: ATKyr_1_2G29550
2. 4-amino-4-deoxychorismate pyruvate-lyase; 4.1.3.38
   4-Amino-4-deoxychorismate -> Pyruvate + H+, proton + 4-Aminobenzoate; p-ABA  (chloroplast)
   Genes: (ATKyr_1_2G30290 and ATKyr_1_3G51030 and ATKyr_1_5G56670) or (ATKyr_1_2G30290 and ATKyr_1_5G56670 and At5g05730)